A KEGG organism pathway
Organism: Arabidopsis thaliana (thale cress) (Eukaryotes > Plants > Eudicots > Mustard family)

Reaction sequence 1:
Step 1: Acetyl-[acyl-carrier protein] + Malonyl-[acyl-carrier protein] => Acetoacetyl-[acp]. Acetyl-[acyl-carrier protein] + Malonyl-[acyl-carrier protein] <=> Acetoacetyl-[acp] + CO2 + Acyl-carrier protein (R04355, EC 2.3.1.179). Catalysed by 3-oxoacyl-[acyl-carrier-protein] synthase II: FAB1 (AT1G74960), AT2G04540, KASI (AT5G46290).
Step 2: Acetoacetyl-[acp] => (3R)-3-Hydroxybutanoyl-[acyl-carrier protein]. (3R)-3-Hydroxybutanoyl-[acyl-carrier protein] + NADP+ <=> Acetoacetyl-[acp] + NADPH + H+ (R04533, EC 1.1.1.100). Catalysed by 3-oxoacyl-[acyl-carrier protein] reductase: AT1G24360, AT3G03980, AT3G04000, AT4G13180, AT5G18210.
Step 3: (3R)-3-Hydroxybutanoyl-[acyl-carrier protein] => But-2-enoyl-[acyl-carrier protein]. (3R)-3-Hydroxybutanoyl-[acyl-carrier protein] <=> But-2-enoyl-[acyl-carrier protein] + H2O (R04428, EC 4.2.1.59). Catalysed by 3-hydroxyacyl-[acyl-carrier-protein] dehydratase: AT2G22230, AT5G10160.
Step 4: But-2-enoyl-[acyl-carrier protein] => Butyryl-[acp]. Butyryl-[acp] + NAD+ <=> But-2-enoyl-[acyl-carrier protein] + NADH + H+ (R04429, EC 1.3.1.9). Catalysed by enoyl-[acyl-carrier protein] reductase I: MOD1 (AT2G05990). Alternatively: Butyryl-[acp] + NADP+ <=> But-2-enoyl-[acyl-carrier protein] + NADPH + H+ (R04430, EC 1.3.1.10, 1.3.1.-). Catalysed by enoyl-[acyl-carrier protein] reductase I: MOD1; mitochondrial enoyl-[acyl-carrier protein] reductase / trans-2-enoyl-CoA reductase: AT3G45770.
Step 5: Butyryl-[acp] + Malonyl-[acyl-carrier protein] => 3-Oxohexanoyl-[acp]. Butyryl-[acp] + Malonyl-[acyl-carrier protein] <=> 3-Oxohexanoyl-[acp] + CO2 + Acyl-carrier protein (R04952, EC 2.3.1.179). Catalysed by 3-oxoacyl-[acyl-carrier-protein] synthase II: FAB1, AT2G04540, KASI.
Step 6: 3-Oxohexanoyl-[acp] => (3R)-3-Hydroxyhexanoyl-[acyl-carrier protein]. (3R)-3-Hydroxyhexanoyl-[acyl-carrier protein] + NADP+ <=> 3-Oxohexanoyl-[acp] + NADPH + H+ (R04953, EC 1.1.1.100). Catalysed by 3-oxoacyl-[acyl-carrier protein] reductase: AT1G24360, AT3G03980, AT3G04000, AT4G13180, AT5G18210.
Step 7: (3R)-3-Hydroxyhexanoyl-[acyl-carrier protein] => trans-Hex-2-enoyl-[acp]. (3R)-3-Hydroxyhexanoyl-[acyl-carrier protein] <=> trans-Hex-2-enoyl-[acp] + H2O (R04954, EC 4.2.1.59). Catalysed by 3-hydroxyacyl-[acyl-carrier-protein] dehydratase: AT2G22230, AT5G10160.
Step 8: trans-Hex-2-enoyl-[acp] => Hexanoyl-[acp]. Hexanoyl-[acp] + NAD+ <=> trans-Hex-2-enoyl-[acp] + NADH + H+ (R04955, EC 1.3.1.9). Catalysed by enoyl-[acyl-carrier protein] reductase I: MOD1. Alternatively: Hexanoyl-[acp] + NADP+ <=> trans-Hex-2-enoyl-[acp] + NADPH + H+ (R04956, EC 1.3.1.10, 1.3.1.-). Catalysed by enoyl-[acyl-carrier protein] reductase I: MOD1; mitochondrial enoyl-[acyl-carrier protein] reductase / trans-2-enoyl-CoA reductase: AT3G45770.
Step 9: Hexanoyl-[acp] + Malonyl-[acyl-carrier protein] => 3-Oxooctanoyl-[acp]. Hexanoyl-[acp] + Malonyl-[acyl-carrier protein] <=> 3-Oxooctanoyl-[acp] + CO2 + Acyl-carrier protein (R04957, EC 2.3.1.179). Catalysed by 3-oxoacyl-[acyl-carrier-protein] synthase II: FAB1, AT2G04540, KASI.
Step 10: 3-Oxooctanoyl-[acp] => (3R)-3-Hydroxyoctanoyl-[acyl-carrier protein]. (3R)-3-Hydroxyoctanoyl-[acyl-carrier protein] + NADP+ <=> 3-Oxooctanoyl-[acp] + NADPH + H+ (R04536, EC 1.1.1.100). Catalysed by 3-oxoacyl-[acyl-carrier protein] reductase: AT1G24360, AT3G03980, AT3G04000, AT4G13180, AT5G18210.
Step 11: (3R)-3-Hydroxyoctanoyl-[acyl-carrier protein] => trans-Oct-2-enoyl-[acp]. (3R)-3-Hydroxyoctanoyl-[acyl-carrier protein] <=> trans-Oct-2-enoyl-[acp] + H2O (R04537, EC 4.2.1.59). Catalysed by 3-hydroxyacyl-[acyl-carrier-protein] dehydratase: AT2G22230, AT5G10160.
Step 12: trans-Oct-2-enoyl-[acp] => Octanoyl-[acp]. Octanoyl-[acp] + NAD+ <=> trans-Oct-2-enoyl-[acp] + NADH + H+ (R04958, EC 1.3.1.9). Catalysed by enoyl-[acyl-carrier protein] reductase I: MOD1. Alternatively: Octanoyl-[acp] + NADP+ <=> trans-Oct-2-enoyl-[acp] + NADPH + H+ (R04959, EC 1.3.1.10, 1.3.1.-). Catalysed by enoyl-[acyl-carrier protein] reductase I: MOD1; mitochondrial enoyl-[acyl-carrier protein] reductase / trans-2-enoyl-CoA reductase: AT3G45770.
Step 13: Octanoyl-[acp] + Malonyl-[acyl-carrier protein] => 3-Oxodecanoyl-[acp]. Octanoyl-[acp] + Malonyl-[acyl-carrier protein] <=> 3-Oxodecanoyl-[acp] + CO2 + Acyl-carrier protein (R04960, EC 2.3.1.179). Catalysed by 3-oxoacyl-[acyl-carrier-protein] synthase II: FAB1, AT2G04540, KASI.
Step 14: 3-Oxodecanoyl-[acp] => (3R)-3-Hydroxydecanoyl-[acyl-carrier protein]. (3R)-3-Hydroxydecanoyl-[acyl-carrier protein] + NADP+ <=> 3-Oxodecanoyl-[acp] + NADPH (R04534, EC 1.1.1.100). Catalysed by 3-oxoacyl-[acyl-carrier protein] reductase: AT1G24360, AT3G03980, AT3G04000, AT4G13180, AT5G18210.
Step 15: (3R)-3-Hydroxydecanoyl-[acyl-carrier protein] => trans-Dec-2-enoyl-[acp]. (3R)-3-Hydroxydecanoyl-[acyl-carrier protein] <=> trans-Dec-2-enoyl-[acp] + H2O (R04535, EC 4.2.1.59). Catalysed by 3-hydroxyacyl-[acyl-carrier-protein] dehydratase: AT2G22230, AT5G10160.
Step 16: trans-Dec-2-enoyl-[acp] => Decanoyl-[acp]. Decanoyl-[acp] + NAD+ <=> trans-Dec-2-enoyl-[acp] + NADH + H+ (R04961, EC 1.3.1.9). Catalysed by enoyl-[acyl-carrier protein] reductase I: MOD1. Alternatively: Decanoyl-[acp] + NADP+ <=> trans-Dec-2-enoyl-[acp] + NADPH + H+ (R04962, EC 1.3.1.10, 1.3.1.-). Catalysed by enoyl-[acyl-carrier protein] reductase I: MOD1; mitochondrial enoyl-[acyl-carrier protein] reductase / trans-2-enoyl-CoA reductase: AT3G45770.
Step 17: Decanoyl-[acp] + Malonyl-[acyl-carrier protein] => 3-Oxododecanoyl-[acp]. Decanoyl-[acp] + Malonyl-[acyl-carrier protein] <=> 3-Oxododecanoyl-[acp] + CO2 + Acyl-carrier protein (R04963, EC 2.3.1.179). Catalysed by 3-oxoacyl-[acyl-carrier-protein] synthase II: FAB1, AT2G04540, KASI.
Step 18: 3-Oxododecanoyl-[acp] => (3R)-3-Hydroxydodecanoyl-[acyl-carrier protein]. (3R)-3-Hydroxydodecanoyl-[acyl-carrier protein] + NADP+ <=> 3-Oxododecanoyl-[acp] + NADPH + H+ (R04964, EC 1.1.1.100). Catalysed by 3-oxoacyl-[acyl-carrier protein] reductase: AT1G24360, AT3G03980, AT3G04000, AT4G13180, AT5G18210.
Step 19: (3R)-3-Hydroxydodecanoyl-[acyl-carrier protein] => trans-Dodec-2-enoyl-[acp]. (3R)-3-Hydroxydodecanoyl-[acyl-carrier protein] <=> trans-Dodec-2-enoyl-[acp] + H2O (R04965, EC 4.2.1.59). Catalysed by 3-hydroxyacyl-[acyl-carrier-protein] dehydratase: AT2G22230, AT5G10160.
Step 20: trans-Dodec-2-enoyl-[acp] => Dodecanoyl-[acyl-carrier protein]. Dodecanoyl-[acyl-carrier protein] + NAD+ <=> trans-Dodec-2-enoyl-[acp] + NADH + H+ (R04724, EC 1.3.1.9). Catalysed by enoyl-[acyl-carrier protein] reductase I: MOD1. Alternatively: Dodecanoyl-[acyl-carrier protein] + NADP+ <=> trans-Dodec-2-enoyl-[acp] + NADPH + H+ (R04725, EC 1.3.1.10, 1.3.1.-). Catalysed by enoyl-[acyl-carrier protein] reductase I: MOD1; mitochondrial enoyl-[acyl-carrier protein] reductase / trans-2-enoyl-CoA reductase: AT3G45770.
Step 21: Dodecanoyl-[acyl-carrier protein] + Malonyl-[acyl-carrier protein] => 3-Oxotetradecanoyl-[acp]. Dodecanoyl-[acyl-carrier protein] + Malonyl-[acyl-carrier protein] <=> 3-Oxotetradecanoyl-[acp] + CO2 + Acyl-carrier protein (R04726, EC 2.3.1.179). Catalysed by 3-oxoacyl-[acyl-carrier-protein] synthase II: FAB1, AT2G04540, KASI.
Step 22: 3-Oxotetradecanoyl-[acp] => (3R)-3-Hydroxytetradecanoyl-[acyl-carrier protein]. (3R)-3-Hydroxytetradecanoyl-[acyl-carrier protein] + NADP+ <=> 3-Oxotetradecanoyl-[acp] + NADPH + H+ (R04566, EC 1.1.1.100). Catalysed by 3-oxoacyl-[acyl-carrier protein] reductase: AT1G24360, AT3G03980, AT3G04000, AT4G13180, AT5G18210.
Step 23: (3R)-3-Hydroxytetradecanoyl-[acyl-carrier protein] => trans-Tetradec-2-enoyl-[acp]. (3R)-3-Hydroxytetradecanoyl-[acyl-carrier protein] <=> trans-Tetradec-2-enoyl-[acp] + H2O (R04568, EC 4.2.1.59). Catalysed by 3-hydroxyacyl-[acyl-carrier-protein] dehydratase: AT2G22230, AT5G10160.
Step 24: trans-Tetradec-2-enoyl-[acp] => Tetradecanoyl-[acp]. Tetradecanoyl-[acp] + NAD+ <=> trans-Tetradec-2-enoyl-[acp] + NADH + H+ (R04966, EC 1.3.1.9). Catalysed by enoyl-[acyl-carrier protein] reductase I: MOD1. Alternatively: Tetradecanoyl-[acp] + NADP+ <=> trans-Tetradec-2-enoyl-[acp] + NADPH + H+ (R04967, EC 1.3.1.10, 1.3.1.-). Catalysed by enoyl-[acyl-carrier protein] reductase I: MOD1; mitochondrial enoyl-[acyl-carrier protein] reductase / trans-2-enoyl-CoA reductase: AT3G45770.
Step 25: Tetradecanoyl-[acp] + Malonyl-[acyl-carrier protein] => 3-Oxohexadecanoyl-[acp]. Tetradecanoyl-[acp] + Malonyl-[acyl-carrier protein] <=> 3-Oxohexadecanoyl-[acp] + CO2 + Acyl-carrier protein (R04968, EC 2.3.1.179). Catalysed by 3-oxoacyl-[acyl-carrier-protein] synthase II: FAB1, AT2G04540, KASI.
Step 26: 3-Oxohexadecanoyl-[acp] => (3R)-3-Hydroxypalmitoyl-[acyl-carrier protein]. (3R)-3-Hydroxypalmitoyl-[acyl-carrier protein] + NADP+ <=> 3-Oxohexadecanoyl-[acp] + NADPH + H+ (R04543, EC 1.1.1.100). Catalysed by 3-oxoacyl-[acyl-carrier protein] reductase: AT1G24360, AT3G03980, AT3G04000, AT4G13180, AT5G18210.
Step 27: (3R)-3-Hydroxypalmitoyl-[acyl-carrier protein] => trans-Hexadec-2-enoyl-[acp]. (3R)-3-Hydroxypalmitoyl-[acyl-carrier protein] <=> trans-Hexadec-2-enoyl-[acp] + H2O (R04544, EC 4.2.1.59). Catalysed by 3-hydroxyacyl-[acyl-carrier-protein] dehydratase: AT2G22230, AT5G10160.
Step 28: trans-Hexadec-2-enoyl-[acp] => Hexadecanoyl-[acp]. Hexadecanoyl-[acp] + NAD+ <=> trans-Hexadec-2-enoyl-[acp] + NADH + H+ (R04969, EC 1.3.1.9). Catalysed by enoyl-[acyl-carrier protein] reductase I: MOD1. Alternatively: Hexadecanoyl-[acp] + NADP+ <=> trans-Hexadec-2-enoyl-[acp] + NADPH + H+ (R04970, EC 1.3.1.10, 1.3.1.-). Catalysed by enoyl-[acyl-carrier protein] reductase I: MOD1; mitochondrial enoyl-[acyl-carrier protein] reductase / trans-2-enoyl-CoA reductase: AT3G45770.

Reaction sequence 2:
Step 1: Palmitoyl-CoA => trans-Hexadec-2-enoyl-CoA. Palmitoyl-CoA + FAD <=> trans-Hexadec-2-enoyl-CoA + FADH2 (R01279, EC 1.3.3.6, 1.3.8.7). Catalysed by acyl-CoA oxidase: ACX3 (AT1G06290), ACX6 (AT1G06310), ACX5 (AT2G35690), AT3G06690, ACX4 (AT3G51840), ACX1 (AT4G16760), ACX2 (AT5G65110); acyl-CoA dehydrogenase: IBR3 (AT3G06810).
Step 2: trans-Hexadec-2-enoyl-CoA <=> (S)-3-Hydroxyhexadecanoyl-CoA. (S)-3-Hydroxyhexadecanoyl-CoA <=> trans-Hexadec-2-enoyl-CoA + H2O (R04738, EC 4.2.1.17). Catalysed by enoyl-CoA hydratase: ECHIA (AT4G16210); enoyl-CoA hydratase/3-hydroxyacyl-CoA dehydrogenase: MFP2 (AT3G06860), AIM1 (AT4G29010).
Step 3: (S)-3-Hydroxyhexadecanoyl-CoA <=> 3-Oxopalmitoyl-CoA. (S)-3-Hydroxyhexadecanoyl-CoA + NAD+ <=> 3-Oxopalmitoyl-CoA + NADH + H+ (R04737, EC 1.1.1.211, 1.1.1.35). Catalysed by enoyl-CoA hydratase/3-hydroxyacyl-CoA dehydrogenase: MFP2, AIM1.
Step 4: 3-Oxopalmitoyl-CoA <=> Tetradecanoyl-CoA + Acetyl-CoA. Tetradecanoyl-CoA + Acetyl-CoA <=> CoA + 3-Oxopalmitoyl-CoA (R03991, EC 2.3.1.16). Catalysed by acetyl-CoA acyltransferase 1: PKT4 (AT1G04710), PKT3 (AT2G33150), KAT5 (AT5G48880).
Step 5: Tetradecanoyl-CoA => trans-Tetradec-2-enoyl-CoA. Tetradecanoyl-CoA + FAD <=> trans-Tetradec-2-enoyl-CoA + FADH2 (R03990, EC 1.3.3.6, 1.3.8.7). Catalysed by acyl-CoA oxidase: ACX3, ACX6, ACX5, AT3G06690, ACX4, ACX1, ACX2; acyl-CoA dehydrogenase: IBR3.
Step 6: trans-Tetradec-2-enoyl-CoA <=> (S)-3-Hydroxytetradecanoyl-CoA. (S)-3-Hydroxytetradecanoyl-CoA <=> trans-Tetradec-2-enoyl-CoA + H2O (R04740, EC 4.2.1.17). Catalysed by enoyl-CoA hydratase: ECHIA; enoyl-CoA hydratase/3-hydroxyacyl-CoA dehydrogenase: MFP2, AIM1.
Step 7: (S)-3-Hydroxytetradecanoyl-CoA <=> 3-Oxotetradecanoyl-CoA. (S)-3-Hydroxytetradecanoyl-CoA + NAD+ <=> 3-Oxotetradecanoyl-CoA + NADH (R04739, EC 1.1.1.211, 1.1.1.35). Catalysed by enoyl-CoA hydratase/3-hydroxyacyl-CoA dehydrogenase: MFP2, AIM1.
Step 8: 3-Oxotetradecanoyl-CoA <=> Lauroyl-CoA + Acetyl-CoA. Lauroyl-CoA + Acetyl-CoA <=> CoA + 3-Oxotetradecanoyl-CoA (R03858, EC 2.3.1.16). Catalysed by acetyl-CoA acyltransferase 1: PKT4, PKT3, KAT5.
Step 9: Lauroyl-CoA => 2-trans-Dodecenoyl-CoA. Lauroyl-CoA + FAD <=> 2-trans-Dodecenoyl-CoA + FADH2 (R03857, EC 1.3.3.6, 1.3.8.7). Catalysed by acyl-CoA oxidase: ACX3, ACX6, ACX5, AT3G06690, ACX4, ACX1, ACX2; acyl-CoA dehydrogenase: IBR3.
Step 10: 2-trans-Dodecenoyl-CoA <=> (S)-3-Hydroxydodecanoyl-CoA. (S)-3-Hydroxydodecanoyl-CoA <=> 2-trans-Dodecenoyl-CoA + H2O (R04170, EC 4.2.1.17). Catalysed by enoyl-CoA hydratase: ECHIA; enoyl-CoA hydratase/3-hydroxyacyl-CoA dehydrogenase: MFP2, AIM1.
Step 11: (S)-3-Hydroxydodecanoyl-CoA <=> 3-Oxododecanoyl-CoA. (S)-3-Hydroxydodecanoyl-CoA + NAD+ <=> 3-Oxododecanoyl-CoA + NADH + H+ (R04741, EC 1.1.1.211, 1.1.1.35). Catalysed by enoyl-CoA hydratase/3-hydroxyacyl-CoA dehydrogenase: MFP2, AIM1.
Step 12: 3-Oxododecanoyl-CoA <=> Decanoyl-CoA + Acetyl-CoA. Decanoyl-CoA + Acetyl-CoA <=> CoA + 3-Oxododecanoyl-CoA (R04742, EC 2.3.1.16). Catalysed by acetyl-CoA acyltransferase 1: PKT4, PKT3, KAT5.
Step 13: Decanoyl-CoA => trans-Dec-2-enoyl-CoA. Decanoyl-CoA + FAD <=> trans-Dec-2-enoyl-CoA + FADH2 (R04754, EC 1.3.3.6, 1.3.8.7). Catalysed by acyl-CoA oxidase: ACX3, ACX6, ACX5, AT3G06690, ACX4, ACX1, ACX2; acyl-CoA dehydrogenase: IBR3.
Step 14: trans-Dec-2-enoyl-CoA <=> (S)-Hydroxydecanoyl-CoA. (S)-Hydroxydecanoyl-CoA <=> trans-Dec-2-enoyl-CoA + H2O (R04744, EC 4.2.1.17). Catalysed by enoyl-CoA hydratase: ECHIA; enoyl-CoA hydratase/3-hydroxyacyl-CoA dehydrogenase: MFP2, AIM1.
Step 15: (S)-Hydroxydecanoyl-CoA <=> 3-Oxodecanoyl-CoA. (S)-Hydroxydecanoyl-CoA + NAD+ <=> 3-Oxodecanoyl-CoA + NADH + H+ (R04743, EC 1.1.1.211, 1.1.1.35). Catalysed by enoyl-CoA hydratase/3-hydroxyacyl-CoA dehydrogenase: MFP2, AIM1.
Step 16: 3-Oxodecanoyl-CoA <=> Octanoyl-CoA + Acetyl-CoA. Octanoyl-CoA + Acetyl-CoA <=> CoA + 3-Oxodecanoyl-CoA (R03778, EC 2.3.1.16). Catalysed by acetyl-CoA acyltransferase 1: PKT4, PKT3, KAT5.
Step 17: Octanoyl-CoA => trans-Oct-2-enoyl-CoA. Octanoyl-CoA + FAD <=> trans-Oct-2-enoyl-CoA + FADH2 (R03777, EC 1.3.3.6, 1.3.8.7). Catalysed by acyl-CoA oxidase: ACX3, ACX6, ACX5, AT3G06690, ACX4, ACX1, ACX2; acyl-CoA dehydrogenase: IBR3.
Step 18: trans-Oct-2-enoyl-CoA <=> (S)-3-Hydroxyoctanoyl-CoA. (S)-3-Hydroxyoctanoyl-CoA <=> trans-Oct-2-enoyl-CoA + H2O (R04746, EC 4.2.1.17). Catalysed by enoyl-CoA hydratase: ECHIA; enoyl-CoA hydratase/3-hydroxyacyl-CoA dehydrogenase: MFP2, AIM1.
Step 19: (S)-3-Hydroxyoctanoyl-CoA <=> 3-Oxooctanoyl-CoA. (S)-3-Hydroxyoctanoyl-CoA + NAD+ <=> 3-Oxooctanoyl-CoA + NADH + H+ (R04745, EC 1.1.1.211, 1.1.1.35). Catalysed by enoyl-CoA hydratase/3-hydroxyacyl-CoA dehydrogenase: MFP2, AIM1.
Step 20: 3-Oxooctanoyl-CoA <=> Hexanoyl-CoA + Acetyl-CoA. Hexanoyl-CoA + Acetyl-CoA <=> CoA + 3-Oxooctanoyl-CoA (R04747, EC 2.3.1.16). Catalysed by acetyl-CoA acyltransferase 1: PKT4, PKT3, KAT5.
Step 21: Hexanoyl-CoA => trans-Hex-2-enoyl-CoA. Hexanoyl-CoA + FAD <=> trans-Hex-2-enoyl-CoA + FADH2 (R04751, EC 1.3.3.6, 1.3.8.7). Catalysed by acyl-CoA oxidase: ACX3, ACX6, ACX5, AT3G06690, ACX4, ACX1, ACX2; acyl-CoA dehydrogenase: IBR3.
Step 22: trans-Hex-2-enoyl-CoA <=> (S)-Hydroxyhexanoyl-CoA. (S)-Hydroxyhexanoyl-CoA <=> trans-Hex-2-enoyl-CoA + H2O (R04749, EC 4.2.1.17). Catalysed by enoyl-CoA hydratase: ECHIA; enoyl-CoA hydratase/3-hydroxyacyl-CoA dehydrogenase: MFP2, AIM1.
Step 23: (S)-Hydroxyhexanoyl-CoA <=> 3-Oxohexanoyl-CoA. (S)-Hydroxyhexanoyl-CoA + NAD+ <=> 3-Oxohexanoyl-CoA + NADH + H+ (R04748, EC 1.1.1.211, 1.1.1.35). Catalysed by enoyl-CoA hydratase/3-hydroxyacyl-CoA dehydrogenase: MFP2, AIM1.
Step 24: 3-Oxohexanoyl-CoA <=> Butanoyl-CoA + Acetyl-CoA. Acetyl-CoA + Butanoyl-CoA <=> CoA + 3-Oxohexanoyl-CoA (R01177, EC 2.3.1.16, 2.3.1.9). Catalysed by acetyl-CoA C-acetyltransferase: AACT1 (AT5G47720), ACAT2 (AT5G48230); acetyl-CoA acyltransferase 1: PKT4, PKT3, KAT5.
Step 25: Butanoyl-CoA <=> Crotonoyl-CoA. Butanoyl-CoA + FAD <=> FADH2 + Crotonoyl-CoA (R01175, EC 1.3.3.6, 1.3.8.7). Catalysed by acyl-CoA oxidase: ACX3, ACX6, ACX5, AT3G06690, ACX4, ACX1, ACX2; acyl-CoA dehydrogenase: IBR3.
Step 26: Crotonoyl-CoA <=> (S)-3-Hydroxybutanoyl-CoA. (S)-3-Hydroxybutanoyl-CoA <=> Crotonoyl-CoA + H2O (R03026, EC 4.2.1.17). Catalysed by enoyl-CoA hydratase: ECHIA; enoyl-CoA hydratase/3-hydroxyacyl-CoA dehydrogenase: MFP2, AIM1.
Step 27: (S)-3-Hydroxybutanoyl-CoA <=> Acetoacetyl-CoA. (S)-3-Hydroxybutanoyl-CoA + NAD+ <=> Acetoacetyl-CoA + NADH + H+ (R01975, EC 1.1.1.35). Catalysed by enoyl-CoA hydratase/3-hydroxyacyl-CoA dehydrogenase: MFP2, AIM1.
Step 28: Acetoacetyl-CoA <=> Acetyl-CoA. 2 Acetyl-CoA <=> CoA + Acetoacetyl-CoA (R00238, EC 2.3.1.16, 2.3.1.9). Catalysed by acetyl-CoA C-acetyltransferase: AACT1, ACAT2; acetyl-CoA acyltransferase 1: PKT4, PKT3, KAT5.

Reaction sequence 3 (genes listed for only part of it):
Step 1: Acetyl-CoA => Malonyl-CoA. ATP + Acetyl-CoA + HCO3- <=> ADP + Orthophosphate + Malonyl-CoA (R00742, EC 6.4.1.2). Catalysed by acetyl-CoA carboxylase, biotin carboxylase subunit: CAC2 (AT5G35360); acetyl-CoA carboxylase carboxyl transferase subunit alpha: CAC3 (AT2G38040); acetyl-CoA carboxylase carboxyl transferase subunit beta: accD (ArthCp031); acetyl-CoA carboxylase biotin carboxyl carrier protein: BCCP2 (AT5G15530), CAC1 (AT5G16390); acetyl-CoA carboxylase / biotin carboxylase 1: ACC1 (AT1G36160), ACC2 (AT1G36180).
Step 2: Malonyl-CoA => Malonyl-[acyl-carrier protein]. Malonyl-CoA + Acyl-carrier protein <=> CoA + Malonyl-[acyl-carrier protein] (R01626, EC 2.3.1.39). Catalysed by [acyl-carrier-protein] S-malonyltransferase: EMB3147 (AT2G30200).
Step 3: From the substrate of step 1: Acetyl-CoA => Acetyl-[acyl-carrier protein]. Reaction R01624. No gene is listed for this step.
Step 4: Acetyl-[acyl-carrier protein] + Malonyl-[acyl-carrier protein] => Acetoacetyl-[acp]. Reaction R04355 (FAB1, AT2G04540, KASI), as in step 1 of reaction sequence 1.
Alternative to steps 3-4: Acetyl-CoA + Malonyl-[acyl-carrier protein] => Acetoacetyl-[acp]. Acetyl-CoA + Malonyl-[acyl-carrier protein] <=> Acetoacetyl-[acp] + CoA + CO2 (R10707, EC 2.3.1.180). Catalysed by 3-oxoacyl-[acyl-carrier-protein] synthase III: KAS_III (AT1G62640).

Reaction sequence 4 (genes listed for only part of it):
Step 1: (6Z,9Z,12Z,15Z,18Z,21Z)-Tetracosahexaenoyl-CoA => (2E,6Z,9Z,12Z,15Z,18Z,21Z)-Tetracosaheptaenoyl-CoA. (6Z,9Z,12Z,15Z,18Z,21Z)-Tetracosahexaenoyl-CoA + Oxygen <=> (2E,6Z,9Z,12Z,15Z,18Z,21Z)-Tetracosaheptaenoyl-CoA + Hydrogen peroxide (R07934, EC 1.3.3.6). Catalysed by acyl-CoA oxidase: ACX3, ACX6, ACX5, AT3G06690, ACX4, ACX1, ACX2.
Step 2: (2E,6Z,9Z,12Z,15Z,18Z,21Z)-Tetracosaheptaenoyl-CoA => (3R,6Z,9Z,12Z,15Z,18Z,21Z)-3-Hydroxytetracosahexaenoyl-CoA. Reaction R07935. No gene is listed for this step.
Step 3: (3R,6Z,9Z,12Z,15Z,18Z,21Z)-3-Hydroxytetracosahexaenoyl-CoA => (6Z,9Z,12Z,15Z,18Z,21Z)-3-Oxotetracosahexaenoyl-CoA. Reaction R07936. No gene is listed for this step.
Step 4: (6Z,9Z,12Z,15Z,18Z,21Z)-3-Oxotetracosahexaenoyl-CoA => (4Z,7Z,10Z,13Z,16Z,19Z)-Docosahexaenoyl-CoA. (4Z,7Z,10Z,13Z,16Z,19Z)-Docosahexaenoyl-CoA + Acetyl-CoA <=> CoA + (6Z,9Z,12Z,15Z,18Z,21Z)-3-Oxotetracosahexaenoyl-CoA (R07937, EC 2.3.1.16). Catalysed by acetyl-CoA acyltransferase 1: PKT4, PKT3, KAT5.
Step 5: New starting compound: (6Z,9Z,12Z,15Z,18Z)-Tetracosapentaenoyl-CoA => (2E,6Z,9Z,12Z,15Z,18Z)-Tetracosahexaenoyl-CoA. (6Z,9Z,12Z,15Z,18Z)-Tetracosapentaenoyl-CoA + Oxygen <=> (2E,6Z,9Z,12Z,15Z,18Z)-Tetracosahexaenoyl-CoA + Hydrogen peroxide (R07950, EC 1.3.3.6). Catalysed by acyl-CoA oxidase: ACX3, ACX6, ACX5, AT3G06690, ACX4, ACX1, ACX2.
Step 6: (2E,6Z,9Z,12Z,15Z,18Z)-Tetracosahexaenoyl-CoA => (3R,6Z,9Z,12Z,15Z,18Z)-3-Hydroxytetracosapentaenoyl-CoA. Reaction R07951. No gene is listed for this step.
Step 7: (3R,6Z,9Z,12Z,15Z,18Z)-3-Hydroxytetracosapentaenoyl-CoA => (6Z,9Z,12Z,15Z,18Z)-3-Oxotetracosapentaenoyl-CoA. Reaction R07952. No gene is listed for this step.
Step 8: (6Z,9Z,12Z,15Z,18Z)-3-Oxotetracosapentaenoyl-CoA => (4Z,7Z,10Z,13Z,16Z)-Docosapentaenoyl-CoA. (4Z,7Z,10Z,13Z,16Z)-Docosapentaenoyl-CoA + Acetyl-CoA <=> CoA + (6Z,9Z,12Z,15Z,18Z)-3-Oxotetracosapentaenoyl-CoA (R07953, EC 2.3.1.16). Catalysed by acetyl-CoA acyltransferase 1: PKT4, PKT3, KAT5.

Further reactions:
trans-Hex-2-enoyl-CoA => Hexanoyl-CoA. trans-Hex-2-enoyl-CoA + NADPH + H+ <=> Hexanoyl-CoA + NADP+ (R06985, EC 1.3.1.38). Catalysed by mitochondrial enoyl-[acyl-carrier protein] reductase / trans-2-enoyl-CoA reductase: AT3G45770.
trans-Oct-2-enoyl-CoA => Octanoyl-CoA. Octanoyl-CoA + NADP+ <=> trans-Oct-2-enoyl-CoA + NADPH + H+ (R03776, EC 1.3.1.38). Catalysed by mitochondrial enoyl-[acyl-carrier protein] reductase / trans-2-enoyl-CoA reductase: AT3G45770.
trans-Dec-2-enoyl-CoA => Decanoyl-CoA. Decanoyl-CoA + NADP+ <=> trans-Dec-2-enoyl-CoA + NADPH + H+ (R04753, EC 1.3.1.38). Catalysed by mitochondrial enoyl-[acyl-carrier protein] reductase / trans-2-enoyl-CoA reductase: AT3G45770.
2-trans-Dodecenoyl-CoA => Lauroyl-CoA. Lauroyl-CoA + NADP+ <=> 2-trans-Dodecenoyl-CoA + NADPH + H+ (R03856, EC 1.3.1.38). Catalysed by mitochondrial enoyl-[acyl-carrier protein] reductase / trans-2-enoyl-CoA reductase: AT3G45770.
trans-Tetradec-2-enoyl-CoA => Tetradecanoyl-CoA. Tetradecanoyl-CoA + NADP+ <=> trans-Tetradec-2-enoyl-CoA + NADPH + H+ (R03989, EC 1.3.1.38). Catalysed by mitochondrial enoyl-[acyl-carrier protein] reductase / trans-2-enoyl-CoA reductase: AT3G45770.
trans-Hexadec-2-enoyl-CoA => Palmitoyl-CoA. Palmitoyl-CoA + NADP+ <=> trans-Hexadec-2-enoyl-CoA + NADPH + H+ (R01278, EC 1.3.1.38). Catalysed by mitochondrial enoyl-[acyl-carrier protein] reductase / trans-2-enoyl-CoA reductase: AT3G45770.
Hexadecanoic acid => Palmitoyl-CoA. ATP + Hexadecanoic acid + CoA <=> AMP + Palmitoyl-CoA + Diphosphate (R01280, EC 6.2.1.3). Catalysed by long-chain-fatty-acid---CoA ligase: LACS2 (AT1G49430), LACS3 (AT1G64400), LACS9 (AT1G77590), LACS8 (AT2G04350), LACS1 (AT2G47240), LACS6 (AT3G05970), AAE16 (AT3G23790), AT4G11030, AAE15 (AT4G14070), LACS4 (AT4G23850), LACS7 (AT5G27600).
Hexadecanoyl-[acp] => Hexadecanoic acid. Hexadecanoyl-[acp] + H2O <=> Acyl-carrier protein + Hexadecanoic acid (R01706, EC 3.1.2.14). Catalysed by fatty acyl-ACP thioesterase B: FATB (AT1G08510).
Hexadecanoyl-[acp] => 3-Oxostearoyl-[acp]. Hexadecanoyl-[acp] + Malonyl-[acyl-carrier protein] <=> 3-Oxostearoyl-[acp] + Acyl-carrier protein + CO2 (R07762, EC 2.3.1.179). Catalysed by 3-oxoacyl-[acyl-carrier-protein] synthase II: FAB1, AT2G04540, KASI.
3-Oxostearoyl-[acp] => (3R)-3-Hydroxyoctadecanoyl-[acyl-carrier protein]. 3-Oxostearoyl-[acp] + NADPH + H+ <=> (3R)-3-Hydroxyoctadecanoyl-[acyl-carrier protein] + NADP+ (R07763, EC 1.1.1.100). Catalysed by 3-oxoacyl-[acyl-carrier protein] reductase: AT1G24360, AT3G03980, AT3G04000, AT4G13180, AT5G18210.
(3R)-3-Hydroxyoctadecanoyl-[acyl-carrier protein] => (2E)-Octadecenoyl-[acp]. (3R)-3-Hydroxyoctadecanoyl-[acyl-carrier protein] <=> (2E)-Octadecenoyl-[acp] + H2O (R07764, EC 2.3.1.-, 4.2.1.-). Catalysed by 3-hydroxyacyl-[acyl-carrier-protein] dehydratase: AT2G22230, AT5G10160.
(2E)-Octadecenoyl-[acp] => Octadecanoyl-[acyl-carrier protein]. (2E)-Octadecenoyl-[acp] + NADH + H+ <=> Octadecanoyl-[acyl-carrier protein] + NAD+ (R07765, EC 1.3.1.9). Catalysed by enoyl-[acyl-carrier protein] reductase I: MOD1.
Links Octadecanoyl-[acyl-carrier protein] and Oleoyl-[acyl-carrier protein]. Octadecanoyl-[acyl-carrier protein] + 2 Reduced ferredoxin + Oxygen + 2 H+ <=> Oleoyl-[acyl-carrier protein] + 2 Oxidized ferredoxin + 2 H2O (R03370, EC 1.14.19.2). Catalysed by acyl-[acyl-carrier protein] desaturase: FTM1 (AT1G43800), SSI2 (AT2G43710), AT3G02610, AT3G02620, AT3G02630, AT5G16230, AT5G16240.
Palmitoyl-CoA => Hexadecanoic acid. Palmitoyl-CoA + H2O <=> CoA + Hexadecanoic acid (R01274, EC 3.1.2.22). Catalysed by palmitoyl-protein thioesterase: AT3G60340, AT4G17470, AT4G17480, AT4G17483, AT5G47330, AT5G47340, AT5G47350.
3-Oxostearoyl-CoA => 3-Hydroxyoctadecanoyl-CoA. 3-Oxostearoyl-CoA + NADPH + H+ <=> 3-Hydroxyoctadecanoyl-CoA + NADP+ (R07759, EC 1.1.1.330). Catalysed by 17beta-estradiol 17-dehydrogenase / very-long-chain 3-oxoacyl-CoA reductase: KCR2 (AT1G24470), KCR1 (AT1G67730).
3-Hydroxyoctadecanoyl-CoA => (2E)-Octadecenoyl-CoA. 3-Hydroxyoctadecanoyl-CoA <=> (2E)-Octadecenoyl-CoA + H2O (R07760, EC 4.2.1.134). Catalysed by very-long-chain (3R)-3-hydroxyacyl-CoA dehydratase: PAS2 (AT5G10480), AT5G59770.
(2E)-Octadecenoyl-CoA => Stearoyl-CoA. (2E)-Octadecenoyl-CoA + NADPH + H+ <=> Stearoyl-CoA + NADP+ (R07761, EC 1.3.1.93). Catalysed by very-long-chain enoyl-CoA reductase: CER10 (AT3G55360).
Links Oleoyl-CoA and Linoleoyl-CoA. Oleoyl-CoA + 2 Ferrocytochrome b5 + Oxygen + 2 H+ <=> Linoleoyl-CoA + 2 Ferricytochrome b5 + 2 H2O (R11043, EC 1.14.19.6). Catalysed by omega-6 fatty acid desaturase / acyl-lipid omega-6 desaturase (Delta-12 desaturase): FAD2 (AT3G12120).
Malonate => Malonyl-CoA. ATP + Malonate + CoA <=> AMP + Diphosphate + Malonyl-CoA (R12300, EC 6.2.1.76, 6.2.1.-). Catalysed by malonyl-CoA/methylmalonyl-CoA synthetase: AAE13 (AT3G16170).

This pathway is Fatty acid metabolism - Arabidopsis thaliana (thale cress).
KEGG pathway ath01212
Class: Pathway map

Modules complete in this genome:
beta-Oxidation, acyl-CoA synthesis (M00086)
Fatty acid elongation in endoplasmic reticulum (M00415)
Fatty acid biosynthesis, initiation (M00082)
Fatty acid biosynthesis, elongation (M00083)
beta-Oxidation (M00087)

Related pathways:
Citrate cycle (TCA cycle)
